One subsystem of lane122s000540_bin.1.p (franciscozorrilla/soil_auxo), a genome-scale metabolic model of an organism or community that the file does not name: 17 reactions and 21 genes.
The model file names no subsystems; reactions are grouped by the subsystem or pathway that their identifiers have in BiGG, VMH, KEGG or MetaCyc, so a group may be only a fragment of its pathway.

reaction | equation | compartment | EC | gene rule | PMID
Acetolactate synthase | H+ + 2 Pyruvate -> (S)-2-Acetolactate + CO2 | cytosol | 2.2.1.6 | NODE_140_length_7566_cov_15_103752_8 or NODE_26_length_89655_cov_14_915001_45 or NODE_4_length_217381_cov_16_781408_107 or NODE_62_length_39349_cov_16_939422_11 | -
Ketol-acid reductoisomerase (2,3-dihydroxy-3-methylbutanoate) | (R)-2,3-Dihydroxy-3-methylbutanoate + NADP+ <-> (S)-2-Acetolactate + H+ + NADPH | cytosol | 1.1.1.383, 1.1.1.86 | NODE_292_length_831_cov_34_970822_1 | -
Acyl CoA dehydrogenase  isobutyryl CoA | 2 Isobutyryl-CoA + O2 -> 2 2-Methylprop-2-enoyl-CoA + 2 H2O | cytosol | 1.3.99.2 | NODE_24_length_94849_cov_14_996529_32 or NODE_82_length_27991_cov_15_754281_13 | -
Dihydroxy-acid dehydratase (2,3-dihydroxy-3-methylbutanoate) | (R)-2,3-Dihydroxy-3-methylbutanoate -> 3-Methyl-2-oxobutanoate + H2O | cytosol | 4.2.1.9 | NODE_10_length_151200_cov_15_114807_47 | -
2-isopropylmalate synthase | 3-Methyl-2-oxobutanoate + Acetyl-CoA + H2O -> 3-Carboxy-3-hydroxy-4-methylpentanoate + CoA + H+ | cytosol | 2.3.3.13 | NODE_49_length_51821_cov_16_250676_46 | -
2-isopropylmalate hydratase | 2-Isopropylmaleate + H2O <-> 3-Carboxy-3-hydroxy-4-methylpentanoate | cytosol | 4.2.1.33 | NODE_122_length_13485_cov_16_178401_4 or NODE_122_length_13485_cov_16_178401_5 or NODE_6_length_182343_cov_16_619101_132 or (NODE_122_length_13485_cov_16_178401_4 and NODE_122_length_13485_cov_16_178401_5) or (NODE_4_length_217381_cov_16_781408_126 and NODE_6_length_182343_cov_16_619101_132) or (NODE_6_length_182343_cov_16_619101_132 and NODE_6_length_182343_cov_16_619101_133) | -
Valine transaminase | 2-Oxoglutarate + L-Valine <-> 3-Methyl-2-oxobutanoate + L-Glutamate | cytosol | 2.6.1.42, 2.6.1.6 | NODE_16_length_120641_cov_15_527181_82 | -
Isoleucine transaminase | 2-Oxoglutarate + L-Isoleucine <-> (S)-3-Methyl-2-oxopentanoate + L-Glutamate | cytosol | 2.6.1.42 | NODE_16_length_120641_cov_15_527181_82 | -
Leucine transaminase (irreversible) | 4-Methyl-2-oxopentanoate + L-Glutamate -> 2-Oxoglutarate + L-Leucine | cytosol | 2.6.1.42, 2.6.1.6, 2.6.1.67 | NODE_16_length_120641_cov_15_527181_82 or NODE_3_length_236064_cov_15_138711_193 | -
3-isopropylmalate dehydrogenase | 3-Carboxy-2-hydroxy-4-methylpentanoate + NAD+ -> 3-Carboxy-4-methyl-2-oxopentanoate + H+ + NADH | cytosol | 1.1.1.85 | NODE_64_length_38717_cov_16_009964_23 | -
2-Oxo-4-methyl-3-carboxypentanoate decarboxylation | 3-Carboxy-4-methyl-2-oxopentanoate + H+ -> 4-Methyl-2-oxopentanoate + CO2 | cytosol | 1.1.1.85 | none (spontaneous) | -
3-isopropylmalate dehydratase | 3-Carboxy-2-hydroxy-4-methylpentanoate <-> 2-Isopropylmaleate + H2O | cytosol | 4.2.1.33 | NODE_122_length_13485_cov_16_178401_4 or NODE_122_length_13485_cov_16_178401_5 or NODE_6_length_182343_cov_16_619101_132 or (NODE_122_length_13485_cov_16_178401_4 and NODE_122_length_13485_cov_16_178401_5) or (NODE_4_length_217381_cov_16_781408_126 and NODE_6_length_182343_cov_16_619101_132) or (NODE_6_length_182343_cov_16_619101_132 and NODE_6_length_182343_cov_16_619101_133) | -
L-threonine deaminase | L-Threonine -> 2-Oxobutanoate + Ammonium | cytosol | 4.3.1.19 | NODE_18_length_103503_cov_15_267312_70 or NODE_20_length_99052_cov_15_453882_24 or NODE_31_length_80484_cov_15_098723_59 or NODE_7_length_170295_cov_15_512772_87 | -
2-aceto-2-hydroxybutanoate synthase | 2-Oxobutanoate + H+ + Pyruvate -> (S)-2-Aceto-2-hydroxybutanoate + CO2 | cytosol | 2.2.1.6 | NODE_140_length_7566_cov_15_103752_8 or NODE_26_length_89655_cov_14_915001_45 or NODE_4_length_217381_cov_16_781408_107 or NODE_62_length_39349_cov_16_939422_11 | -
Ketol-acid reductoisomerase (2-Acetolactate) | (S)-2-Aceto-2-hydroxybutanoate + H+ + NADPH <-> (R)-2,3-Dihydroxy-3-methylpentanoate + NADP+ | cytosol | 1.1.1.86 | NODE_292_length_831_cov_34_970822_1 | -
Dihydroxy-acid dehydratase (2,3-dihydroxy-3-methylpentanoate) | (R)-2,3-Dihydroxy-3-methylpentanoate -> (S)-3-Methyl-2-oxopentanoate + H2O | cytosol | 4.2.1.9 | NODE_10_length_151200_cov_15_114807_47 | -
Isoleucine biosynthesi step i | 2-Oxobutanoate + Hydroxy ethyl Thiamin diphosphate -> (S)-2-Aceto-2-hydroxybutanoate + Thiamine diphosphate | cytosol | - | NODE_140_length_7566_cov_15_103752_8 or NODE_4_length_217381_cov_16_781408_107 or NODE_62_length_39349_cov_16_939422_11 | -

Genes: NODE_140_length_7566_cov_15_103752_8, NODE_26_length_89655_cov_14_915001_45, NODE_4_length_217381_cov_16_781408_107, NODE_62_length_39349_cov_16_939422_11, NODE_24_length_94849_cov_14_996529_32, NODE_82_length_27991_cov_15_754281_13, NODE_10_length_151200_cov_15_114807_47, NODE_16_length_120641_cov_15_527181_82, NODE_64_length_38717_cov_16_009964_23, NODE_122_length_13485_cov_16_178401_4, NODE_122_length_13485_cov_16_178401_5, NODE_6_length_182343_cov_16_619101_132, NODE_4_length_217381_cov_16_781408_126, NODE_6_length_182343_cov_16_619101_133, NODE_49_length_51821_cov_16_250676_46, NODE_292_length_831_cov_34_970822_1, NODE_3_length_236064_cov_15_138711_193, NODE_18_length_103503_cov_15_267312_70, NODE_20_length_99052_cov_15_453882_24, NODE_31_length_80484_cov_15_098723_59, NODE_7_length_170295_cov_15_512772_87

Subsystem: Valine, leucine, and isoleucine metabolism